Cofactor and Prosthetic Group Metabolism in Streptomyces coelicolor A3(2)
Subsystem of scoGEM, a genome-scale metabolic model of Streptomyces coelicolor A3(2). It holds 1 reaction and 7 genes.
The model file names no subsystems; reactions are grouped by the subsystem or pathway that their identifiers have in BiGG, VMH, KEGG or MetaCyc, so a group may be only a fragment of its pathway.

1. hydrogen peroxide reductase (thioredoxin), EC 1.11.1.15, 1.11.1.16
   Hydrogen peroxide + Reduced thioredoxin => 2 H2O + Oxidized thioredoxin  (cytoplasm)
   Genes: ((SCO2901 or SC9H11.07 [SCO7353]) and (SCO0885 or SCO3889 or SCO5419 or SCO5438)) or SCD6.22c [SCO4444]
   MetaNetX MNXR104815